ecModel of iML1515 (NBISweden/workshop_omics_integration): Reactions with no subsystem (part 1 of 15)
Organism: Escherichia coli str. K-12 substr. MG1655
3791 reactions and 1259 genes.

1. DsbG:glutathione thiotransferase
   Periplasmic disulfide isomerase/thiol-disulphide oxidase (oxidized) + 2 Reduced glutathione => Oxidized glutathione + Periplasmic disulfide isomerase/thiol-disulphide oxidase (reduced)  (periplasm)
   Genes: dsbG

2. HCO3 equilibration reaction (arm)
   H2O + CO2 CO2 => pmet_HCO3E  (cytosol)
   Genes: can or cynT

3. HCO3 equilibration reaction (No1)
   pmet_HCO3E + 6.3131e-11 prot_P61517 => H+ + Bicarbonate  (cytosol)
   Genes: can

4. Acetyl-CoA carboxylase (No1)
   Acetyl-CoA + ATP + Bicarbonate + 9.2285e-06 prot_P0A9Q5 + 9.2285e-06 prot_P0ABD5 + 9.2285e-06 prot_P0ABD8 + 9.2285e-06 prot_P24182 => H+ + ADP + Phosphate + Malonyl CoA C24H33N7O19P3S  (cytosol)
   Genes: accC and accD and accB and accA

5. Malonyl-CoA-ACP transacylase (No1)
   Malonyl CoA C24H33N7O19P3S + Acyl carrier protein + 1.7581e-07 prot_P0A6A8 + 1.7581e-07 prot_P0AAI9 => CoA + Malonyl-[acyl-carrier protein]  (cytosol)
   Genes: acpP and fabD

6. Malonyl-ACP decarboxylase (No1)
   H+ + Malonyl-[acyl-carrier protein] + 0.0034722 prot_P0A953 => Acetyl-ACP + CO2 CO2  (cytosol)
   Genes: fabB

7. Beta-ketoacyl-ACP synthase (arm)
   H+ + Acetyl-ACP + Malonyl-[acyl-carrier protein] => pmet_KAS14  (cytosol)
   Genes: fabB or fabF

8. Beta-ketoacyl-ACP synthase (No1)
   0.0034722 prot_P0A953 + pmet_KAS14 => Acetoacetyl-ACP + CO2 CO2 + Acyl carrier protein  (cytosol)
   Genes: fabB

9. Acyl-[acyl-carrier-protein] synthetase (n-C14:0) (No1)
   ATP + Tetradecanoate (n-C14:0) + Acyl carrier protein + 0.00015665 prot_P0A6A8 + 0.00015665 prot_P31119 => Diphosphate + Myristoyl-ACP (n-C14:0ACP) + AMP C10H12N5O7P  (cytosol)
   Genes: acpP and aas

10. Endotoxin Synthesis (myristoyl transferase) (No1)
   KDO(2)-lipid IV(A) with laurate + Myristoyl-ACP (n-C14:0ACP) + 1.7581e-07 prot_P24205 => KDO(2)-lipid (A) + Acyl carrier protein  (cytosol)
   Genes: lpxM

11. Acyl-[acyl-carrier-protein] synthetase  (n-C14:1) (No1)
   ATP + Tetradecenoate (n-C14:1) + Acyl carrier protein + 0.00015665 prot_P0A6A8 + 0.00015665 prot_P31119 => Cis-tetradec-7-enoyl-[acyl-carrier protein] (n-C14:1) + Diphosphate + AMP C10H12N5O7P  (cytosol)
   Genes: acpP and aas

12. 3-oxoacyl-[acyl-carrier-protein] synthase (n-C16:1) (No1)
   H+ + Cis-tetradec-7-enoyl-[acyl-carrier protein] (n-C14:1) + Malonyl-[acyl-carrier protein] + 0.0034722 prot_P0A953 => 3-oxo-cis-palm-9-eoyl-[acyl-carrier protein] + CO2 CO2 + Acyl carrier protein  (cytosol)
   Genes: fabB

13. 3-oxoacyl-[acyl-carrier-protein] reductase (n-C16:1) (No1)
   H+ + 3-oxo-cis-palm-9-eoyl-[acyl-carrier protein] + NADPH + 0.00047081 prot_P0AEK2 => (R)-3-hydroxy-cis-palm-9-eoyl-[acyl-carrier protein] + NADP  (cytosol)
   Genes: fabG

14. 3-hydroxyacyl-[acyl-carrier-protein] dehydratase (n-C16:1) (arm)
   (R)-3-hydroxy-cis-palm-9-eoyl-[acyl-carrier protein] => pmet_3HAD161  (cytosol)
   Genes: fabA or fabZ

15. 3-hydroxyacyl-[acyl-carrier-protein] dehydratase (n-C16:1) (No1)
   1.4378e-07 prot_P0A6Q3 + pmet_3HAD161 => Trans-3-cis-9-palmitoleoyl-[acyl-carrier protein] + H2O  (cytosol)
   Genes: fabA

16. Enoyl-[acyl-carrier-protein] reductase (NADH) (n-C16:1) (No1)
   H+ + Trans-3-cis-9-palmitoleoyl-[acyl-carrier protein] + NADH + 2.3343e-05 prot_P0AEK4 => NAD+ + Cis-hexadec-9-enoyl-[acyl-carrier protein] (n-C16:1)  (cytosol)
   Genes: fabI

17. Endotoxin Synthesis (palmitoleoyl ACP) (No1)
   Cis-hexadec-9-enoyl-[acyl-carrier protein] (n-C16:1) + KDO(2)-lipid IV(A) + 1.7581e-07 prot_P0ACV2 => KDO(2)-lipid IV(A) with palmitoleoyl + Acyl carrier protein  (cytosol)
   Genes: lpxP

18. Acyl-[acyl-carrier-protein] synthetase  (n-C16:0) (No1)
   ATP + Hexadecanoate (n-C16:0) + Acyl carrier protein + 0.00015665 prot_P0A6A8 + 0.00015665 prot_P31119 => Diphosphate + AMP C10H12N5O7P + Palmitoyl-ACP (n-C16:0ACP)  (cytosol)
   Genes: acpP and aas

19. Glycerol-3-phosphate acyltransferase (C16:0) (No1)
   Glycerol 3-phosphate + Palmitoyl-ACP (n-C16:0ACP) + 2.7852e-05 prot_P0A6A8 + 2.7852e-05 prot_P0A7A7 => 1-hexadecanoyl-sn-glycerol 3-phosphate + Acyl carrier protein  (cytosol)
   Genes: acpP and plsB

20. 1-hexadecanoyl-sn-glycerol 3-phosphate O-acyltransferase (n-C16:0) (No1)
   1-hexadecanoyl-sn-glycerol 3-phosphate + Palmitoyl-ACP (n-C16:0ACP) + 1.7581e-07 prot_P26647 => 1,2-dihexadecanoyl-sn-glycerol 3-phosphate + Acyl carrier protein  (cytosol)
   Genes: plsC

21. Acyl-[acyl-carrier-protein] synthetase  (n-C16:1) (No1)
   Hexadecenoate (n-C16:1) + ATP + Acyl carrier protein + 0.00015665 prot_P0A6A8 + 0.00015665 prot_P31119 => Cis-hexadec-9-enoyl-[acyl-carrier protein] (n-C16:1) + Diphosphate + AMP C10H12N5O7P  (cytosol)
   Genes: aas and acpP

22. 3-oxoacyl-[acyl-carrier-protein] synthase (n-C18:1) (No1)
   H+ + Cis-hexadec-9-enoyl-[acyl-carrier protein] (n-C16:1) + Malonyl-[acyl-carrier protein] + 0.0059102 prot_P0AAI5 => 3-oxo-cis-vacc-11-enoyl-[acyl-carrier protein] + CO2 CO2 + Acyl carrier protein  (cytosol)
   Genes: fabF

23. 3-oxoacyl-[acyl-carrier-protein] reductase (n-C18:1) (No1)
   H+ + 3-oxo-cis-vacc-11-enoyl-[acyl-carrier protein] + NADPH + 0.00047081 prot_P0AEK2 => NADP + (R)-3-hydroxy-cis-vacc-11-enoyl-[acyl-carrier protein]  (cytosol)
   Genes: fabG

24. 3-hydroxyacyl-[acyl-carrier-protein] dehydratase (n-C18:1) (arm)
   (R)-3-hydroxy-cis-vacc-11-enoyl-[acyl-carrier protein] => pmet_3HAD181  (cytosol)
   Genes: fabA or fabZ

25. 3-hydroxyacyl-[acyl-carrier-protein] dehydratase (n-C18:1) (No1)
   1.4378e-07 prot_P0A6Q3 + pmet_3HAD181 => Trans-3-cis-11-vacceoyl-[acyl-carrier protein] + H2O  (cytosol)
   Genes: fabA

26. Enoyl-[acyl-carrier-protein] reductase (NADH) (n-C18:1) (No1)
   H+ + Trans-3-cis-11-vacceoyl-[acyl-carrier protein] + NADH + 2.3343e-05 prot_P0AEK4 => NAD+ + Cis-octadec-11-enoyl-[acyl-carrier protein] (n-C18:1)  (cytosol)
   Genes: fabI

27. Glycerol-3-phosphate acyltransferase (C18:1) (No1)
   Glycerol 3-phosphate + Cis-octadec-11-enoyl-[acyl-carrier protein] (n-C18:1) + 2.7852e-05 prot_P0A6A8 + 2.7852e-05 prot_P0A7A7 => 1-octadec-11-enoyl-sn-glycerol 3-phosphate + Acyl carrier protein  (cytosol)
   Genes: acpP and plsB

28. 1-octadec-7-enoyl-sn-glycerol 3-phosphate O-acyltransferase (n-C18:1) (No1)
   1-octadec-11-enoyl-sn-glycerol 3-phosphate + Cis-octadec-11-enoyl-[acyl-carrier protein] (n-C18:1) + 1.7581e-07 prot_P26647 => 1,2-dioctadec-11-enoyl-sn-glycerol 3-phosphate + Acyl carrier protein  (cytosol)
   Genes: plsC

29. Acetyl-CoA ACP transacylase (No1)
   Acetyl-CoA + Acyl carrier protein + 6.3131e-05 prot_P0A6A8 + 6.3131e-05 prot_P0A6R0 => Acetyl-ACP + CoA  (cytosol)
   Genes: acpP and fabH

30. Acetyl-CoA ACP transacylase (reversible) (No1)
   Acetyl-ACP + CoA + 4.3459e-05 prot_P0A6A8 + 4.3459e-05 prot_P0A6R0 => Acetyl-CoA + Acyl carrier protein  (cytosol)
   Genes: acpP and fabH

31. Acyl-[acyl-carrier-protein] synthetase  (n-C18:1) (No1)
   Octadecenoate (n-C18:1) + ATP + Acyl carrier protein + 0.00015665 prot_P0A6A8 + 0.00015665 prot_P31119 => Diphosphate + Cis-octadec-11-enoyl-[acyl-carrier protein] (n-C18:1) + AMP C10H12N5O7P  (cytosol)
   Genes: acpP and aas

32. Acyl-(acyl carrier protein):phosphate acyltransferase (C18:1) (No1)
   H+ + Phosphate + Cis-octadec-11-enoyl-[acyl-carrier protein] (n-C18:1) + 1.8519e-07 prot_P0A6A8 + 1.8519e-07 prot_P27247 => Octadecanoyl-phosphate (n-C18:1) + Acyl carrier protein  (cytosol)
   Genes: acpP and plsX

33. Acyl-[acyl-carrier-protein] synthetase  (n-C18:0) (No1)
   Octadecanoate (n-C18:0) + ATP + Acyl carrier protein + 0.00015665 prot_P0A6A8 + 0.00015665 prot_P31119 => Diphosphate + Octadecanoyl-ACP (n-C18:0ACP) + AMP C10H12N5O7P  (cytosol)
   Genes: acpP and aas

34. Glycerol-3-phosphate acyltransferase (C18:0) (No1)
   Glycerol 3-phosphate + Octadecanoyl-ACP (n-C18:0ACP) + 2.7852e-05 prot_P0A6A8 + 2.7852e-05 prot_P0A7A7 => 1-octadecanoyl-sn-glycerol 3-phosphate + Acyl carrier protein  (cytosol)
   Genes: acpP and plsB

35. 1-octadecanoyl-sn-glycerol 3-phosphate O-acyltransferase (n-C18:0) (No1)
   Octadecanoyl-ACP (n-C18:0ACP) + 1-octadecanoyl-sn-glycerol 3-phosphate + 1.7581e-07 prot_P26647 => 1,2-dioctadecanoyl-sn-glycerol 3-phosphate + Acyl carrier protein  (cytosol)
   Genes: plsC

36. Acyl-[acyl-carrier-protein] synthetase  (n-C12:0) (No1)
   ATP + Dodecanoate (n-C12:0) + Acyl carrier protein + 0.00015665 prot_P0A6A8 + 0.00015665 prot_P31119 => Diphosphate + Dodecanoyl-ACP (n-C12:0ACP) + AMP C10H12N5O7P  (cytosol)
   Genes: acpP and aas

37. Endotoxin Synthesis (lauroyl transferase) (No1)
   Dodecanoyl-ACP (n-C12:0ACP) + KDO(2)-lipid IV(A) + 2.1204e-06 prot_P0ACV0 => KDO(2)-lipid IV(A) with laurate + Acyl carrier protein  (cytosol)
   Genes: lpxL

38. Acyl-[acyl-carrier-protein] synthetase  (n-C10:0) (No1)
   Decanoate (n-C10:0) + ATP + Acyl carrier protein + 0.00015665 prot_P0A6A8 + 0.00015665 prot_P31119 => Diphosphate + Decanoyl-ACP (n-C10:0ACP) + AMP C10H12N5O7P  (cytosol)
   Genes: acpP and aas

39. 3-oxoacyl-[acyl-carrier-protein] synthase (n-C12:0) (arm)
   H+ + Decanoyl-ACP (n-C10:0ACP) + Malonyl-[acyl-carrier protein] => pmet_3OAS120  (cytosol)
   Genes: fabF or fabB

40. 3-oxoacyl-[acyl-carrier-protein] synthase (n-C12:0) (No1)
   0.0059102 prot_P0AAI5 + pmet_3OAS120 => 3-Oxododecanoyl-[acyl-carrier protein] + CO2 CO2 + Acyl carrier protein  (cytosol)
   Genes: fabF

41. 3-oxoacyl-[acyl-carrier-protein] reductase (n-C12:0) (No1)
   H+ + 3-Oxododecanoyl-[acyl-carrier protein] + NADPH + 0.00047081 prot_P0AEK2 => NADP + (R)-3-Hydroxydodecanoyl-[acyl-carrier protein]  (cytosol)
   Genes: fabG

42. 3-hydroxyacyl-[acyl-carrier-protein] dehydratase (n-C12:0) (arm)
   (R)-3-Hydroxydodecanoyl-[acyl-carrier protein] => pmet_3HAD120  (cytosol)
   Genes: fabZ or fabA

43. 3-hydroxyacyl-[acyl-carrier-protein] dehydratase (n-C12:0) (No1)
   1.4378e-07 prot_P0A6Q6 + pmet_3HAD120 => H2O + Trans-Dodec-2-enoyl-[acyl-carrier protein]  (cytosol)
   Genes: fabZ

44. Enoyl-[acyl-carrier-protein] reductase (NADPH) (n-C12:0) (No1)
   H+ + Trans-Dodec-2-enoyl-[acyl-carrier protein] + NADPH + 2.3343e-05 prot_P0AEK4 => NADP + Dodecanoyl-ACP (n-C12:0ACP)  (cytosol)
   Genes: fabI

45. 1-tetradecanoyl-sn-glycerol 3-phosphate O-acyltransferase (n-C12:0) (No1)
   Dodecanoyl-ACP (n-C12:0ACP) + 1-dodecanoyl-sn-glycerol 3-phosphate + 1.7581e-07 prot_P26647 => 1,2-didodecanoyl-sn-glycerol 3-phosphate + Acyl carrier protein  (cytosol)
   Genes: plsC

46. Acyl-[acyl-carrier-protein] synthetase  (n-C8:0) (No1)
   Octanoate (n-C8:0) + ATP + Acyl carrier protein + 0.00015665 prot_P0A6A8 + 0.00015665 prot_P31119 => Octanoyl-ACP (n-C8:0ACP) + Diphosphate + AMP C10H12N5O7P  (cytosol)
   Genes: acpP and aas

47. 3-oxoacyl-[acyl-carrier-protein] synthase (n-C10:0) (arm)
   H+ + Octanoyl-ACP (n-C8:0ACP) + Malonyl-[acyl-carrier protein] => pmet_3OAS100  (cytosol)
   Genes: fabB or fabF

48. 3-oxoacyl-[acyl-carrier-protein] synthase (n-C10:0) (No1)
   0.0034722 prot_P0A953 + pmet_3OAS100 => 3-Oxodecanoyl-[acyl-carrier protein] + CO2 CO2 + Acyl carrier protein  (cytosol)
   Genes: fabB

49. 3-oxoacyl-[acyl-carrier-protein] reductase (n-C10:0) (No1)
   H+ + 3-Oxodecanoyl-[acyl-carrier protein] + NADPH + 0.00047081 prot_P0AEK2 => NADP + (R)-3-Hydroxydecanoyl-[acyl-carrier protein]  (cytosol)
   Genes: fabG

50. 3-hydroxyacyl-[acyl-carrier-protein] dehydratase (n-C10:0) (arm)
   (R)-3-Hydroxydecanoyl-[acyl-carrier protein] => pmet_3HAD100  (cytosol)
   Genes: fabA or fabZ

51. 3-hydroxyacyl-[acyl-carrier-protein] dehydratase (n-C10:0) (No1)
   1.4378e-07 prot_P0A6Q3 + pmet_3HAD100 => Trans-Dec-2-enoyl-[acyl-carrier protein] + H2O  (cytosol)
   Genes: fabA

52. Trans-2-decenoyl-ACP isomerase (No1)
   Trans-Dec-2-enoyl-[acyl-carrier protein] + 1.4378e-07 prot_P0A6Q3 => Cis-dec-3-enoyl-[acyl-carrier protein] (n-C10:1)  (cytosol)
   Genes: fabA

53. 3-oxoacyl-[acyl-carrier-protein] synthase (n-C12:1) (No1)
   H+ + Cis-dec-3-enoyl-[acyl-carrier protein] (n-C10:1) + Malonyl-[acyl-carrier protein] + 0.0034722 prot_P0A953 => 3-oxo-cis-dodec-5-enoyl-[acyl-carrier protein] + CO2 CO2 + Acyl carrier protein  (cytosol)
   Genes: fabB

54. 3-oxoacyl-[acyl-carrier-protein] reductase (n-C12:1) (No1)
   3-oxo-cis-dodec-5-enoyl-[acyl-carrier protein] + H+ + NADPH + 0.00047081 prot_P0AEK2 => NADP + (R)-3-hydroxy-cis-dodec-5-enoyl-[acyl-carrier protein]  (cytosol)
   Genes: fabG

55. 3-hydroxyacyl-[acyl-carrier-protein] dehydratase (n-C12:1) (arm)
   (R)-3-hydroxy-cis-dodec-5-enoyl-[acyl-carrier protein] => pmet_3HAD121  (cytosol)
   Genes: fabA or fabZ

56. 3-hydroxyacyl-[acyl-carrier-protein] dehydratase (n-C12:1) (No1)
   1.4378e-07 prot_P0A6Q3 + pmet_3HAD121 => Trans-3-cis-5-dodecenoyl-[acyl-carrier protein] + H2O  (cytosol)
   Genes: fabA

57. Enoyl-[acyl-carrier-protein] reductase (NADPH) (n-C12:1) (No1)
   H+ + Trans-3-cis-5-dodecenoyl-[acyl-carrier protein] + NADPH + 2.3343e-05 prot_P0AEK4 => NADP + Cis-dodec-5-enoyl-[acyl-carrier protein] (n-C12:1)  (cytosol)
   Genes: fabI

58. 3-oxoacyl-[acyl-carrier-protein] synthase (n-C14:1) (No1)
   H+ + Cis-dodec-5-enoyl-[acyl-carrier protein] (n-C12:1) + Malonyl-[acyl-carrier protein] + 0.0034722 prot_P0A953 => 3-oxo-cis-myristol-7-eoyl-[acyl-carrier protein] + CO2 CO2 + Acyl carrier protein  (cytosol)
   Genes: fabB

59. 3-oxoacyl-[acyl-carrier-protein] reductase (n-C14:1) (No1)
   H+ + NADPH + 3-oxo-cis-myristol-7-eoyl-[acyl-carrier protein] + 0.00047081 prot_P0AEK2 => NADP + (R)-3-hydroxy-cis-myristol-7-eoyl-[acyl-carrier protein]  (cytosol)
   Genes: fabG

60. 3-hydroxyacyl-[acyl-carrier-protein] dehydratase (n-C14:1) (arm)
   (R)-3-hydroxy-cis-myristol-7-eoyl-[acyl-carrier protein] => pmet_3HAD141  (cytosol)
   Genes: fabA or fabZ

61. 3-hydroxyacyl-[acyl-carrier-protein] dehydratase (n-C14:1) (No1)
   1.4378e-07 prot_P0A6Q3 + pmet_3HAD141 => Trans-3-cis-7-myristoleoyl-[acyl-carrier protein] + H2O  (cytosol)
   Genes: fabA

62. Enoyl-[acyl-carrier-protein] reductase (NADPH) (n-C14:1) (No1)
   H+ + Trans-3-cis-7-myristoleoyl-[acyl-carrier protein] + NADPH + 2.3343e-05 prot_P0AEK4 => Cis-tetradec-7-enoyl-[acyl-carrier protein] (n-C14:1) + NADP  (cytosol)
   Genes: fabI

63. Glycerol-3-phosphate acyltransferase (C14:1) (No1)
   Glycerol 3-phosphate + Cis-tetradec-7-enoyl-[acyl-carrier protein] (n-C14:1) + 2.7852e-05 prot_P0A6A8 + 2.7852e-05 prot_P0A7A7 => 1-tetradec-7-enoyl-sn-glycerol 3-phosphate + Acyl carrier protein  (cytosol)
   Genes: acpP and plsB

64. 1-tetradec-7-enoyl-sn-glycerol 3-phosphate O-acyltransferase (n-C14:1) (No1)
   Cis-tetradec-7-enoyl-[acyl-carrier protein] (n-C14:1) + 1-tetradec-7-enoyl-sn-glycerol 3-phosphate + 1.7581e-07 prot_P26647 => 1,2-ditetradec-7-enoyl-sn-glycerol 3-phosphate + Acyl carrier protein  (cytosol)
   Genes: plsC

65. UDP-N-acetylglucosamine acyltransferase (reversible) (No1)
   UDP-3-O-(3-hydroxytetradecanoyl)-N-acetylglucosamine + Acyl carrier protein + 2.6455e-05 prot_P0A6A8 + 2.6455e-05 prot_P0A722 => UDP-N-acetyl-D-glucosamine + (R)-3-Hydroxytetradecanoyl-[acyl-carrier protein]  (cytosol)
   Genes: acpP and lpxA

66. UDP-3-O-(3-hydroxymyristoyl)glucosamine acyltransferase (No1)
   UDP-3-O-(3-hydroxytetradecanoyl)-D-glucosamine + (R)-3-Hydroxytetradecanoyl-[acyl-carrier protein] + 1.2077e-05 prot_P21645 => H+ + UDP-2,3-bis(3-hydroxytetradecanoyl)glucosamine + Acyl carrier protein  (cytosol)
   Genes: lpxD

67. UDP-sugar hydrolase (No1)
   UDP-2,3-bis(3-hydroxytetradecanoyl)glucosamine + H2O + 9.806e-06 prot_P43341 => 2 H+ + UMP C9H11N2O9P + 2,3-Bis(3-hydroxytetradecanoyl)-beta-D-glucosaminyl 1-phosphate  (cytosol)
   Genes: lpxH

68. Lipid A disaccaride synthase (No1)
   UDP-2,3-bis(3-hydroxytetradecanoyl)glucosamine + 2,3-Bis(3-hydroxytetradecanoyl)-beta-D-glucosaminyl 1-phosphate + 2.5299e-07 prot_P10441 => H+ + Lipid A Disaccharide + UDP C9H11N2O12P2  (cytosol)
   Genes: lpxB

69. Tetraacyldisaccharide 4'kinase (No1)
   ATP + Lipid A Disaccharide + 0.00011574 prot_P27300 => H+ + ADP + 2,3,2'3'-Tetrakis(beta-hydroxymyristoyl)-D-glucosaminyl-1,6-beta-D-glucosamine 1,4'-bisphosphate  (cytosol)
   Genes: lpxK

70. 3-deoxy-D-manno-octulosonic acid transferase (No1)
   CMP-3-deoxy-D-manno-octulosonate + 2,3,2'3'-Tetrakis(beta-hydroxymyristoyl)-D-glucosaminyl-1,6-beta-D-glucosamine 1,4'-bisphosphate + 1.9009e-05 prot_P0AC75 => H+ + CMP C9H12N3O8P + KDO-lipid IV(A)  (cytosol)
   Genes: waaA

71. 5'-nucleotidase (CMP) (arm)
   H2O + CMP C9H12N3O8P => pmet_NTD4  (cytosol)
   Genes: umpG or umpH

72. 5'-nucleotidase (CMP) (No1)
   3.6695e-07 prot_P0A840 + pmet_NTD4 => Phosphate + Cytidine  (cytosol)
   Genes: umpG

73. ATP:cytidine 5'-phosphotransferase (No1)
   Cytidine + ATP + 0.067751 prot_P0A8F4 => H+ + ADP + CMP C9H12N3O8P  (cytosol)
   Genes: udk

74. Cytidylate kinase (CMP) (No1)
   ATP + CMP C9H12N3O8P + 2.5484e-06 prot_P0A6I0 => ADP + CDP C9H12N3O11P2  (cytosol)
   Genes: cmk

75. Ribonucleoside-diphosphate reductase (CDP) (arm)
   Reduced thioredoxin + CDP C9H12N3O11P2 => pmet_RNDR3  (cytosol)
   Genes: (trxA and nrdB and nrdA) or (trxC and nrdB and nrdA)

76. Ribonucleoside-diphosphate reductase (CDP) (No1)
   2.1533e-05 prot_P00452 + 2.1533e-05 prot_P69924 + 2.1533e-05 prot_P0AA25 + pmet_RNDR3 => Oxidized thioredoxin + H2O + DCDP C9H12N3O10P2  (cytosol)
   Genes: trxA and nrdB and nrdA

77. Nucleoside-diphosphate kinase (ATP:dCDP) (arm)
   ATP + DCDP C9H12N3O10P2 => pmet_NDPK7  (cytosol)
   Genes: adk or ndk

78. Nucleoside-diphosphate kinase (ATP:dCDP) (No1)
   8.547e-07 prot_P69441 + pmet_NDPK7 => ADP + DCTP  (cytosol)
   Genes: adk

79. Nucleoside triphosphate pyrophosphorylase (dctp) (arm)
   DCTP + H2O => pmet_NTPP3  (cytosol)
   Genes: mazG or nudI or nudG

80. Nucleoside triphosphate pyrophosphorylase (dctp) (No1)
   0.0046296 prot_P0AEY3 + pmet_NTPP3 => H+ + Diphosphate + DCMP C9H12N3O7P  (cytosol)
   Genes: mazG

81. Cytidylate kinase (dCMP) (No1)
   ATP + DCMP C9H12N3O7P + 2.5484e-06 prot_P0A6I0 => ADP + DCDP C9H12N3O10P2  (cytosol)
   Genes: cmk

82. Cytidylate kinase (dCMP) (reversible) (No1)
   ADP + DCDP C9H12N3O10P2 + 2.5484e-06 prot_P0A6I0 => ATP + DCMP C9H12N3O7P  (cytosol)
   Genes: cmk

83. 5'-nucleotidase (dCMP) (arm)
   DCMP C9H12N3O7P + H2O => pmet_NTD3  (cytosol)
   Genes: yfbR or umpG or yfdR

84. 5'-nucleotidase (dCMP) (No1)
   0.00049603 prot_P76491 + pmet_NTD3 => Phosphate + Deoxycytidine  (cytosol)
   Genes: yfbR

85. Deoxycytidine deaminase (No1)
   H+ + Deoxycytidine + H2O + 6.4168e-08 prot_P0ABF6 => Deoxyuridine + Ammonium  (cytosol)
   Genes: cdd

86. Deoxyuridine phosphorylase (arm)
   Deoxyuridine + Phosphate => pmet_DURIPP  (cytosol)
   Genes: deoA or deoD

87. Deoxyuridine phosphorylase (No1)
   1.5694e-07 prot_P07650 + pmet_DURIPP => 2-Deoxy-D-ribose 1-phosphate + Uracil  (cytosol)
   Genes: deoA

88. Phosphopentomutase 2 (deoxyribose) (No1)
   2-Deoxy-D-ribose 1-phosphate + 1.6057e-06 prot_P0A6K6 => 2-Deoxy-D-ribose 5-phosphate  (cytosol)
   Genes: deoB

89. Deoxyribose-phosphate aldolase (No1)
   2-Deoxy-D-ribose 5-phosphate + 5.3316e-07 prot_P0A6L0 => Glyceraldehyde 3-phosphate + Acetaldehyde  (cytosol)
   Genes: deoC

90. Acetaldehyde dehydrogenase (acetylating) (arm)
   NAD+ + CoA + Acetaldehyde => pmet_ACALD  (cytosol)
   Genes: mhpF or adhE

91. Acetaldehyde dehydrogenase (acetylating) (No1)
   pmet_ACALD + 1.7693e-05 prot_P77580 => H+ + Acetyl-CoA + NADH  (cytosol)
   Genes: mhpF

92. Citrate synthase (No1)
   Acetyl-CoA + H2O + Oxaloacetate + 3.4294e-06 prot_P0ABH7 => H+ + Citrate + CoA  (cytosol)
   Genes: gltA

93. Citrate lyase (No1)
   Citrate + 0.002572 prot_P0A6G5 + 0.002572 prot_P0A9I1 + 0.002572 prot_P69330 + 0.002572 prot_P75726 => Acetate + Oxaloacetate  (cytosol)
   Genes: citX and citF and citD and citE

94. Acetyl-CoA synthetase (No1)
   Acetate + ATP + CoA + 2.9551e-08 prot_P27550 => Acetyl-CoA + Diphosphate + AMP C10H12N5O7P  (cytosol)
   Genes: acs

95. Phosphotransacetylase (arm)
   Acetyl-CoA + Phosphate => pmet_PTAr  (cytosol)
   Genes: pta or eutD

96. Phosphotransacetylase (No1)
   pmet_PTAr + 2.3148e-06 prot_P0A9M8 => Acetyl phosphate + CoA  (cytosol)
   Genes: pta

97. Phosphotransacetylase (reversible) (arm)
   Acetyl phosphate + CoA => pmet_PTAr_REV  (cytosol)
   Genes: pta or eutD

98. Phosphotransacetylase (reversible) (No1)
   6.6934e-07 prot_P0A9M8 + pmet_PTAr_REV => Acetyl-CoA + Phosphate  (cytosol)
   Genes: pta

99. Acetyl-CoA:acetoacetyl-CoA transferase (arm)
   Acetyl-CoA + Acetoacetate => pmet_ACACCT  (cytosol)
   Genes: (atoA and atoD) or ydiF

100. Acetyl-CoA:acetoacetyl-CoA transferase (No1)
   pmet_ACACCT + 9.5785e-07 prot_P76458 + 9.5785e-07 prot_P76459 => Acetate + Acetoacetyl-CoA  (cytosol)
   Genes: atoA and atoD

101. 3-hydroxyacyl-CoA dehydrogenase (acetoacetyl-CoA) (arm)
   H+ + Acetoacetyl-CoA + NADH => pmet_HACD1  (cytosol)
   Genes: fadB or fadJ

102. 3-hydroxyacyl-CoA dehydrogenase (acetoacetyl-CoA) (No1)
   6.105e-09 prot_P21177 + pmet_HACD1 => NAD+ + (S)-3-Hydroxybutanoyl-CoA  (cytosol)
   Genes: fadB

103. 3-hydroxyacyl-CoA dehydratase (3-hydroxybutanoyl-CoA) (arm)
   (S)-3-Hydroxybutanoyl-CoA => pmet_ECOAH1  (cytosol)
   Genes: fadJ or fadB

104. 3-hydroxyacyl-CoA dehydratase (3-hydroxybutanoyl-CoA) (No1)
   3.51339e-08 prot_P77399 + pmet_ECOAH1 => H2O + Crotonoyl-CoA  (cytosol)
   Genes: fadJ

105. Acyl-CoA dehydrogenase (butanoyl-CoA) (No1)
   FADH2 + Crotonoyl-CoA + 1.1111e-06 prot_P0A9U8 => Butanoyl-CoA + FAD  (cytosol)
   Genes: ydiO

106. Acetyl-CoA C-acyltransferase (butanoyl-CoA) (r) (arm)
   Acetyl-CoA + Butanoyl-CoA => pmet_ACACT2r  (cytosol)
   Genes: fadI or fadA

107. Acetyl-CoA C-acyltransferase (butanoyl-CoA) (r) (No1)
   0.00019841 prot_P76503 + pmet_ACACT2r => 3-Oxohexanoyl-CoA + CoA  (cytosol)
   Genes: fadI

108. 3-hydroxyacyl-CoA dehydrogenase (3-oxohexanoyl-CoA) (arm)
   H+ + 3-Oxohexanoyl-CoA + NADH => pmet_HACD2  (cytosol)
   Genes: fadB or fadJ

109. 3-hydroxyacyl-CoA dehydrogenase (3-oxohexanoyl-CoA) (No1)
   0.0014697 prot_P21177 + pmet_HACD2 => NAD+ + (S)-3-Hydroxyhexanoyl-CoA  (cytosol)
   Genes: fadB

110. 3-hydroxyacyl-CoA dehydratase (3-hydroxyhexanoyl-CoA) (arm)
   (S)-3-Hydroxyhexanoyl-CoA => pmet_ECOAH2  (cytosol)
   Genes: fadJ or fadB

111. 3-hydroxyacyl-CoA dehydratase (3-hydroxyhexanoyl-CoA) (No1)
   3.51339e-08 prot_P77399 + pmet_ECOAH2 => Trans-Hex-2-enoyl-CoA + H2O  (cytosol)
   Genes: fadJ

112. 3-hydroxyacyl-CoA dehydratase (3-hydroxyhexanoyl-CoA) (reversible) (arm)
   Trans-Hex-2-enoyl-CoA + H2O => pmet_ECOAH2_REV  (cytosol)
   Genes: fadJ or fadB

113. 3-hydroxyacyl-CoA dehydratase (3-hydroxyhexanoyl-CoA) (reversible) (No1)
   3.51339e-08 prot_P77399 + pmet_ECOAH2_REV => (S)-3-Hydroxyhexanoyl-CoA  (cytosol)
   Genes: fadJ

114. 3-hydroxyacyl-CoA dehydrogenase (3-oxohexanoyl-CoA) (reversible) (arm)
   NAD+ + (S)-3-Hydroxyhexanoyl-CoA => pmet_HACD2_REV  (cytosol)
   Genes: fadB or fadJ

115. 3-hydroxyacyl-CoA dehydrogenase (3-oxohexanoyl-CoA) (reversible) (No1)
   0.069444 prot_P21177 + pmet_HACD2_REV => H+ + 3-Oxohexanoyl-CoA + NADH  (cytosol)
   Genes: fadB

116. Acetyl-CoA C-acyltransferase (butanoyl-CoA) (r) (reversible) (arm)
   3-Oxohexanoyl-CoA + CoA => pmet_ACACT2r_REV  (cytosol)
   Genes: fadI or fadA

117. Acetyl-CoA C-acyltransferase (butanoyl-CoA) (r) (reversible) (No1)
   3.2489e-05 prot_P76503 + pmet_ACACT2r_REV => Acetyl-CoA + Butanoyl-CoA  (cytosol)
   Genes: fadI

118. Acetyl-CoA:butyrate-CoA transferase (No1)
   Acetyl-CoA + Butyrate (n-C4:0) + 9.5785e-07 prot_P76458 + 9.5785e-07 prot_P76459 => Acetate + Butanoyl-CoA  (cytosol)
   Genes: atoA and atoD

119. Acetate kinase (arm)
   Acetate + ATP => pmet_ACKr  (cytosol)
   Genes: purT or ackA or tdcD

120. Acetate kinase (No1)
   pmet_ACKr + 4.3403e-07 prot_P33221 => Acetyl phosphate + ADP  (cytosol)
   Genes: purT

121. Acetate kinase (reversible) (arm)
   Acetyl phosphate + ADP => pmet_ACKr_REV  (cytosol)
   Genes: purT or ackA or tdcD

122. Acetate kinase (reversible) (No1)
   4.3403e-07 prot_P33221 + pmet_ACKr_REV => Acetate + ATP  (cytosol)
   Genes: purT

123. Acetyl-CoA:oxalate CoA-transferase (reversible) (No1)
   Acetate + Oxalyl-CoA + 1.8519e-05 prot_P76518 => Acetyl-CoA + Oxalate  (cytosol)
   Genes: yfdE

124. Glycine C-acetyltransferase (No1)
   Acetyl-CoA + Glycine + 6.674e-05 prot_P0AB77 => L-2-Amino-3-oxobutanoate + CoA  (cytosol)
   Genes: kbl

125. Glycine C-acetyltransferase (reversible) (No1)
   L-2-Amino-3-oxobutanoate + CoA + 6.674e-05 prot_P0AB77 => Acetyl-CoA + Glycine  (cytosol)
   Genes: kbl

126. Spermidine acetyltransferase (No1)
   Acetyl-CoA + Spermidine + 0.00030128 prot_P0A951 => H+ + N1-Acetylspermidine + CoA  (cytosol)
   Genes: speG

127. Spermidine acetyltransferase (N8) (No1)
   Acetyl-CoA + Spermidine + 0.00030128 prot_P0A951 => H+ + N8-Acetylspermidine + CoA  (cytosol)
   Genes: speG

128. DTDP-4-amino-4,6-dideoxy-D-glucose acetyltransferase (No1)
   Acetyl-CoA + DTDP-4-amino-4,6-dideoxy-D-galactose + 2.3148e-06 prot_P27832 => H+ + DTDP-4-acetamido-4,6-dideoxy-D-galactose + CoA  (cytosol)
   Genes: rffC

129. DTDP-N-4-acetamido-4,6-dideoxy-D-galactose transferase (No1)
   Undecaprenyl-diphospho-N-acetylglucosamine-N-acetylmannosaminuronate + DTDP-4-acetamido-4,6-dideoxy-D-galactose + 3.9683e-06 prot_P56258 => H+ + Undecaprenyl-diphospho N-acetylglucosamine-N-acetylmannosaminuronate-N-acetamido-4,6-dideoxy-D-galactose + DTDP C10H13N2O11P2  (cytosol)
   Genes: wecF

130. Nucleoside-diphosphate kinase (ATP:dTDP) (arm)
   ATP + DTDP C10H13N2O11P2 => pmet_NDPK4  (cytosol)
   Genes: adk or ndk

131. Nucleoside-diphosphate kinase (ATP:dTDP) (No1)
   8.547e-07 prot_P69441 + pmet_NDPK4 => ADP + DTTP  (cytosol)
   Genes: adk

132. Glucose-1-phosphate thymidylyltransferase (arm)
   H+ + DTTP + D-Glucose 1-phosphate => pmet_G1PTT  (cytosol)
   Genes: rfbA or rffH

133. Glucose-1-phosphate thymidylyltransferase (No1)
   pmet_G1PTT + 9.01e-06 prot_P37744 => Diphosphate + DTDPglucose  (cytosol)
   Genes: rfbA

134. DTDPglucose 4,6-dehydratase (arm)
   DTDPglucose => pmet_TDPGDH  (cytosol)
   Genes: rffG or rfbB

135. DTDPglucose 4,6-dehydratase (No1)
   pmet_TDPGDH + 5.6689e-05 prot_P27830 => DTDP-4-dehydro-6-deoxy-D-glucose + H2O  (cytosol)
   Genes: rffG

136. DTDP-4-dehydrorhamnose 3,5-epimerase (No1)
   DTDP-4-dehydro-6-deoxy-D-glucose + 7.1225e-06 prot_P37745 => DTDP-4-dehydro-6-deoxy-L-mannose  (cytosol)
   Genes: rfbC

137. DTDP-4-dehydrorhamnose reductase (No1)
   H+ + DTDP-4-dehydro-6-deoxy-L-mannose + NADPH + 9.5785e-06 prot_P37760 => NADP + DTDP-L-rhamnose  (cytosol)
   Genes: rfbD

138. Rhamnosyltransferase I (LPS core biosynthesis) (No1)
   Kdo-phospho-heptosyl-phospho-heptosyl-heptosyl-kdo2-lipidA + DTDP-L-rhamnose + 3.9683e-06 prot_P27126 => H+ + Inner core oligosaccharide lipid A (E coli) + DTDP C10H13N2O11P2  (cytosol)
   Genes: waaS

139. RE2954 (No1)
   Phosphoenolpyruvate + H+ + DTDP C10H13N2O11P2 + 8.6697e-08 prot_P21599 => DTTP + Pyruvate  (cytosol)
   Genes: pykA

140. Nucleoside triphosphate pyrophosphorylase (dttp) (arm)
   DTTP + H2O => pmet_NTPP7  (cytosol)
   Genes: nudI or mazG or yhdE

141. Nucleoside triphosphate pyrophosphorylase (dttp) (No1)
   6.4599e-06 prot_P52006 + pmet_NTPP7 => H+ + DTMP C10H13N2O8P + Diphosphate  (cytosol)
   Genes: nudI

142. 5'-nucleotidase (dTMP) (arm)
   DTMP C10H13N2O8P + H2O => pmet_NTD5  (cytosol)
   Genes: yfbR or umpG or yjjG or yfdR

143. 5'-nucleotidase (dTMP) (No1)
   pmet_NTD5 + 0.00049603 prot_P76491 => Phosphate + Thymidine C10H14N2O5  (cytosol)
   Genes: yfbR

144. Thymidine phosphorylase (No1)
   Phosphate + Thymidine C10H14N2O5 + 1.5694e-07 prot_P07650 => 2-Deoxy-D-ribose 1-phosphate + Thymine C5H6N2O2  (cytosol)
   Genes: deoA

145. Thymidine phosphorylase (reversible) (No1)
   2-Deoxy-D-ribose 1-phosphate + Thymine C5H6N2O2 + 1.5694e-07 prot_P07650 => Phosphate + Thymidine C10H14N2O5  (cytosol)
   Genes: deoA

146. Thymidine kinase (ATP:thymidine) (No1)
   Thymidine C10H14N2O5 + ATP + 7.1225e-05 prot_P23331 => H+ + ADP + DTMP C10H13N2O8P  (cytosol)
   Genes: tdk

147. DTMP kinase (No1)
   ATP + DTMP C10H13N2O8P + 7.2908e-06 prot_P0A720 => ADP + DTDP C10H13N2O11P2  (cytosol)
   Genes: tmk

148. DTMP kinase (reversible) (No1)
   ADP + DTDP C10H13N2O11P2 + 7.2908e-06 prot_P0A720 => ATP + DTMP C10H13N2O8P  (cytosol)
   Genes: tmk

149. Deoxyuridine phosphorylase (reversible) (arm)
   2-Deoxy-D-ribose 1-phosphate + Uracil => pmet_DURIPP_REV  (cytosol)
   Genes: deoA or deoD

150. Deoxyuridine phosphorylase (reversible) (No1)
   1.5694e-07 prot_P07650 + pmet_DURIPP_REV => Deoxyuridine + Phosphate  (cytosol)
   Genes: deoA

151. Deoxyuridine kinase (ATP:Deoxyuridine) (No1)
   Deoxyuridine + ATP + 5.2411e-05 prot_P23331 => H+ + ADP + DUMP C9H11N2O8P  (cytosol)
   Genes: tdk

152. Thymidylate synthase (No1)
   5,10-Methylenetetrahydrofolate + DUMP C9H11N2O8P + 5.787e-06 prot_P0A884 => DTMP C10H13N2O8P + 7,8-Dihydrofolate  (cytosol)
   Genes: thyA

153. Dihydrofolate reductase (arm)
   H+ + NADPH + 7,8-Dihydrofolate => pmet_DHFR  (cytosol)
   Genes: folM or folA

154. Dihydrofolate reductase (No1)
   pmet_DHFR + 1.1201e-05 prot_P0AFS3 => 5,6,7,8-Tetrahydrofolate + NADP  (cytosol)
   Genes: folM

155. Glycine hydroxymethyltransferase, reversible (No1)
   L-Serine + 5,6,7,8-Tetrahydrofolate + 4.3403e-07 prot_P0A825 => 5,10-Methylenetetrahydrofolate + H2O + Glycine  (cytosol)
   Genes: glyA

156. Glycine Cleavage System (No1)
   NAD+ + 5,6,7,8-Tetrahydrofolate + Glycine + 5.4897e-07 prot_P0A6T9 + 5.4897e-07 prot_P0A9P0 + 5.4897e-07 prot_P27248 + 5.4897e-07 prot_P33195 => Ammonium + 5,10-Methylenetetrahydrofolate + NADH + CO2 CO2  (cytosol)
   Genes: lpd and gcvH and gcvP and gcvT

157. 3-methyl-2-oxobutanoate hydroxymethyltransferase (No1)
   3-Methyl-2-oxobutanoate + 5,10-Methylenetetrahydrofolate + H2O + 0.00035476 prot_P31057 => 5,6,7,8-Tetrahydrofolate + 2-Dehydropantoate  (cytosol)
   Genes: panB

158. 2-dehydropantoate 2-reductase (arm)
   H+ + 2-Dehydropantoate + NADPH => pmet_DPR  (cytosol)
   Genes: panE or ilvC

159. 2-dehydropantoate 2-reductase (No1)
   pmet_DPR + 1.1111e-05 prot_P0A9J4 => NADP + (R)-Pantoate  (cytosol)
   Genes: panE

160. Pantothenate synthase (No1)
   Beta-Alanine + ATP + (R)-Pantoate + 0.00019841 prot_P31663 => H+ + (R)-Pantothenate + Diphosphate + AMP C10H12N5O7P  (cytosol)
   Genes: panC

161. Pantothenate kinase (No1)
   (R)-Pantothenate + ATP + 0.00024366 prot_P0A6I3 => H+ + ADP + D-4'-Phosphopantothenate  (cytosol)
   Genes: coaA

162. Phosphopantothenate-cysteine ligase (No1)
   CTP + L-Cysteine + D-4'-Phosphopantothenate + 9.5785e-05 prot_P0ABQ0 => H+ + Diphosphate + CMP C9H12N3O8P + N-((R)-4-Phosphopantothenoyl)-L-cysteine  (cytosol)
   Genes: dfp

163. Phosphopantothenoylcysteine decarboxylase (No1)
   H+ + N-((R)-4-Phosphopantothenoyl)-L-cysteine + 0.00031566 prot_P0ABQ0 => Pantetheine 4'-phosphate + CO2 CO2  (cytosol)
   Genes: dfp

164. Pantetheine-phosphate adenylyltransferase (No1)
   H+ + Pantetheine 4'-phosphate + ATP + 5.7238e-05 prot_P0A6I6 => Diphosphate + Dephospho-CoA  (cytosol)
   Genes: coaD

165. Dephospho-CoA kinase (No1)
   ATP + Dephospho-CoA + 0.005775 prot_P0A6I9 => H+ + ADP + CoA  (cytosol)
   Genes: coaE

166. Triphosphoribosyl-dephospho-CoA synthase (No1)
   ATP + Dephospho-CoA + 0.0064152 prot_P77231 => 2'-(5''-triphosphoribosyl)-3'-dephospho-CoA + Adenine  (cytosol)
   Genes: citG

167. Adenine phosphoribosyltransferase (No1)
   5-Phospho-alpha-D-ribose 1-diphosphate + Adenine + 2.9773e-05 prot_P69503 => Diphosphate + AMP C10H12N5O7P  (cytosol)
   Genes: apt

168. Adenine deaminase (No1)
   H+ + H2O + Adenine + 1.3889e-06 prot_P31441 => Ammonium + Hypoxanthine  (cytosol)
   Genes: adeD

169. Hypoxanthine phosphoribosyltransferase (Hypoxanthine) (arm)
   5-Phospho-alpha-D-ribose 1-diphosphate + Hypoxanthine => pmet_HXPRT  (cytosol)
   Genes: gpt or hpt

170. Hypoxanthine phosphoribosyltransferase (Hypoxanthine) (No1)
   2.4802e-06 prot_P0A9M5 + pmet_HXPRT => IMP C10H11N4O8P + Diphosphate  (cytosol)
   Genes: gpt

171. IMP cyclohydrolase (No1)
   IMP C10H11N4O8P + H2O + 3.23e-05 prot_P15639 => 5-Formamido-1-(5-phospho-D-ribosyl)imidazole-4-carboxamide  (cytosol)
   Genes: purH

172. IMP cyclohydrolase (reversible) (No1)
   5-Formamido-1-(5-phospho-D-ribosyl)imidazole-4-carboxamide + 3.23e-05 prot_P15639 => IMP C10H11N4O8P + H2O  (cytosol)
   Genes: purH

173. IMP dehydrogenase (No1)
   NAD+ + IMP C10H11N4O8P + H2O + 8.9606e-05 prot_P0ADG7 => H+ + Xanthosine 5'-phosphate + NADH  (cytosol)
   Genes: guaB

174. 5'-nucleotidase (XMP) (No1)
   Xanthosine 5'-phosphate + H2O + 3.6695e-07 prot_P0A840 => Xanthosine + Phosphate  (cytosol)
   Genes: umpG

175. Purine-nucleoside phosphorylase (Xanthosine) (No1)
   Xanthosine + Phosphate + 2.648e-06 prot_P45563 => Xanthine + Alpha-D-Ribose 1-phosphate  (cytosol)
   Genes: xapA

176. Phosphopentomutase (No1)
   Alpha-D-Ribose 1-phosphate + 2.5515e-06 prot_P0A6K6 => Alpha-D-Ribose 5-phosphate  (cytosol)
   Genes: deoB

177. Transketolase (arm)
   Alpha-D-Ribose 5-phosphate + D-Xylulose 5-phosphate => pmet_TKT1  (cytosol)
   Genes: tktA or tktB

178. Transketolase (No1)
   pmet_TKT1 + 2.2806e-06 prot_P27302 => Glyceraldehyde 3-phosphate + Sedoheptulose 7-phosphate  (cytosol)
   Genes: tktA

179. Transaldolase (arm)
   Glyceraldehyde 3-phosphate + Sedoheptulose 7-phosphate => pmet_TALA  (cytosol)
   Genes: talB or talA

180. Transaldolase (No1)
   pmet_TALA + 2.1368e-05 prot_P0A870 => D-Erythrose 4-phosphate + D-Fructose 6-phosphate  (cytosol)
   Genes: talB

181. 3-deoxy-D-arabino-heptulosonate 7-phosphate synthetase (arm)
   Phosphoenolpyruvate + D-Erythrose 4-phosphate + H2O => pmet_DDPA  (cytosol)
   Genes: aroG or aroF or aroH

182. 3-deoxy-D-arabino-heptulosonate 7-phosphate synthetase (No1)
   pmet_DDPA + 2.2769e-06 prot_P0AB91 => Phosphate + 2-Dehydro-3-deoxy-D-arabino-heptonate 7-phosphate  (cytosol)
   Genes: aroG

183. 3-dehydroquinate synthase (No1)
   2-Dehydro-3-deoxy-D-arabino-heptonate 7-phosphate + 1.1111e-08 prot_P07639 => Phosphate + 3-Dehydroquinate  (cytosol)
   Genes: aroB

184. 3-dehydroquinate dehydratase, irreversible (No1)
   3-Dehydroquinate + 8.9606e-07 prot_P05194 => 3-Dehydroshikimate + H2O  (cytosol)
   Genes: aroD

185. Shikimate dehydrogenase (No1)
   H+ + 3-Dehydroshikimate + NADPH + 8.4431e-07 prot_P15770 => Shikimate + NADP  (cytosol)
   Genes: aroE

186. Shikimate kinase (arm)
   Shikimate + ATP => pmet_SHKK  (cytosol)
   Genes: aroK or aroL

187. Shikimate kinase (No1)
   pmet_SHKK + 7.9365e-06 prot_P0A6D7 => H+ + ADP + Shikimate 5-phosphate  (cytosol)
   Genes: aroK

188. 3-phosphoshikimate 1-carboxyvinyltransferase (No1)
   Phosphoenolpyruvate + Shikimate 5-phosphate + 2.7778e-06 prot_P0A6D3 => Phosphate + 5-O-(1-Carboxyvinyl)-3-phosphoshikimate  (cytosol)
   Genes: aroA

189. Chorismate synthase (No1)
   5-O-(1-Carboxyvinyl)-3-phosphoshikimate + 5.927e-06 prot_P12008 => Phosphate + Chorismate  (cytosol)
   Genes: aroC

190. Anthranilate synthase (No1)
   Chorismate + L-Glutamine + 2.0129e-06 prot_P00895 + 2.0129e-06 prot_P00904 => H+ + L-Glutamate + Anthranilate + Pyruvate  (cytosol)
   Genes: trpD and trpE

191. Anthranilate phosphoribosyltransferase (No1)
   Anthranilate + 5-Phospho-alpha-D-ribose 1-diphosphate + 6.3131e-05 prot_P00904 => N-(5-Phospho-D-ribosyl)anthranilate + Diphosphate  (cytosol)
   Genes: trpD

192. Phosphoribosylanthranilate isomerase (irreversible) (No1)
   N-(5-Phospho-D-ribosyl)anthranilate + 5.5556e-06 prot_P00909 => 1-(2-Carboxyphenylamino)-1-deoxy-D-ribulose 5-phosphate  (cytosol)
   Genes: trpC

193. Indole-3-glycerol-phosphate synthase (No1)
   H+ + 1-(2-Carboxyphenylamino)-1-deoxy-D-ribulose 5-phosphate + 2.9869e-05 prot_P00909 => C'-(3-Indolyl)-glycerol 3-phosphate + H2O + CO2 CO2  (cytosol)
   Genes: trpC

194. Tryptophan synthase (indoleglycerol phosphate) (No1)
   C'-(3-Indolyl)-glycerol 3-phosphate + 3.7711e-07 prot_P0A877 + 3.7711e-07 prot_P0A879 => Glyceraldehyde 3-phosphate + Indole  (cytosol)
   Genes: trpA and trpB

195. 1-deoxy-D-xylulose 5-phosphate synthase (No1)
   H+ + Glyceraldehyde 3-phosphate + Pyruvate + 0.00010684 prot_P77488 => 1-deoxy-D-xylulose 5-phosphate + CO2 CO2  (cytosol)
   Genes: dxs

196. 1-deoxy-D-xylulose reductoisomerase (No1)
   H+ + 1-deoxy-D-xylulose 5-phosphate + NADPH + 7.3099e-06 prot_P45568 => 2-C-methyl-D-erythritol 4-phosphate + NADP  (cytosol)
   Genes: dxr

197. 2-C-methyl-D-erythritol 4-phosphate cytidylyltransferase (No1)
   H+ + CTP + 2-C-methyl-D-erythritol 4-phosphate + 5.1345e-06 prot_Q46893 => 4-(cytidine 5'-diphospho)-2-C-methyl-D-erythritol + Diphosphate  (cytosol)
   Genes: ispD

198. 4-(cytidine 5'-diphospho)-2-C-methyl-D-erythritol kinase (No1)
   4-(cytidine 5'-diphospho)-2-C-methyl-D-erythritol + ATP + 0.00037037 prot_P62615 => H+ + 2-phospho-4-(cytidine 5'-diphospho)-2-C-methyl-D-erythritol + ADP  (cytosol)
   Genes: ispE

199. 2-C-methyl-D-erythritol 2,4-cyclodiphosphate synthase (No1)
   2-phospho-4-(cytidine 5'-diphospho)-2-C-methyl-D-erythritol + 0.00010288 prot_P62617 => 2-C-methyl-D-erythritol 2,4-cyclodiphosphate + CMP C9H12N3O8P  (cytosol)
   Genes: ispF

200. 2C-methyl-D-erythritol 2,4 cyclodiphosphate dehydratase (arm)
   H+ + 2 Flavodoxin reduced + 2-C-methyl-D-erythritol 2,4-cyclodiphosphate => pmet_MECDPDH5  (cytosol)
   Genes: (ispG and fldB) or (ispG and fldA)

201. 2C-methyl-D-erythritol 2,4 cyclodiphosphate dehydratase (No1)
   0.0020042 prot_P0ABY4 + pmet_MECDPDH5 + 0.0020042 prot_P62620 => H2O + 2 Flavodoxin semi oxidized + 1-hydroxy-2-methyl-2-(E)-butenyl 4-diphosphate  (cytosol)
   Genes: ispG and fldB